AGORA2 Salmonella enterica subsp enterica serovar Agona str 23 F 01: Cholesterol metabolism
Organism: Salmonella enterica subsp enterica serovar Agona str 23 F 01
5 reactions and 6 genes.

- Dimethylallyl diphosphate + Isopentenyl diphosphate -> Geranyl diphosphate + Diphosphate in the cytosol. Dimethylallyltranstransferase (EC 2.5.1.1), encoded by (SA23_RS11505 or WP_001047354.1) and unknown gene and (WP_000348074.1 or SA23_RS17365) and unknown gene. Rhea 22411; KEGG R01658; MetaNetX MNXR97512.
- Geranyl diphosphate + Isopentenyl diphosphate -> Farnesyl diphosphate + Diphosphate in the cytosol. Geranyltranstransferase (EC 2.5.1.10), encoded by (unknown gene and (SA23_RS17365 or WP_000348074.1) and unknown gene and (SA23_RS11505 or WP_001047354.1)) or (SA23_RS17365 or WP_000348074.1). Rhea 19364; KEGG R02003; MetaNetX MNXR99634.
- Farnesyl diphosphate + Isopentenyl diphosphate -> 2-trans,6-trans,10-trans-geranylgeranyl diphosphate(3-) + Diphosphate in the cytosol. Farnesyltranstransferase (EC 2.5.1.29), encoded by WP_001047354.1 or SA23_RS11505. MetaNetX MNXR55435.
- Farnesyl diphosphate + Isopentenyl diphosphate -> Diphosphate + trans,trans,cis-Geranylgeranyl diphosphate in the cytosol. Farnesyltranstransferase (Trans, Trans, Cis-Geranylgeranyl Diphosphate-Generating) (EC 2.5.1.-), encoded by SA23_RS26460. MetaNetX MNXR99666.
- H+ + NADH + O2 + squalene -> (S)-2,3-epoxysqualene + H2O + NAD+ in the cytosol. Squalene epoxidase (nad[c]), encoded by WP_000826828.1. MetaNetX MNXR4898.

Genes: SA23_RS11505, WP_001047354.1, WP_000348074.1, SA23_RS17365, SA23_RS26460, WP_000826828.1